One subsystem of 762948.4 (emmamglass/PATHGENN), a genome-scale metabolic model of Rothia dentocariosa ATCC 17931: 8 reactions and 13 genes.
The model file names no subsystems; reactions are grouped by the subsystem or pathway that their identifiers have in BiGG, VMH, KEGG or MetaCyc, so a group may be only a fragment of its pathway.
Gene identifiers with a prefix, such as rdn:HMPREF0733_10351, appear to be sequence matches in KEGG and can belong to other species.

1. ATP:D-tagatose-6-phosphate 1-phosphotransferase, EC 2.7.1.11, 2.7.1.144, 2.7.1.56
   D-Tagatose 6-phosphate + ATP ⇌ D-Tagatose 1,6-biphosphate + ADP + H+  (cytosol)
   Genes: rdn:HMPREF0733_10351

2. 4-epimerase, EC 5.1.3.2
   UDP-glucose ⇌ UDP-galactose  (cytosol)
   Genes: ccro:CMC5_056710 or erf:FIU90_05980 or rdn:HMPREF0733_11714 or cai:Caci_0994 or rdn:HMPREF0733_10134

3. UDP-D-galactopyranose furanomutase, EC 5.4.99.9
   UDP-galactose ⇌ UDP-D-galacto-1,4-furanose  (cytosol)
   Genes: rdn:HMPREF0733_10049

4. Stachyose Fructohydrolase, EC 3.2.1.26
   Stachyose + H2O ⇌ Manninotriose + D-Fructose  (cytosol)
   Genes: rdn:HMPREF0733_10340

5. Sucrose Alpha-Glucohydrolase, EC 3.2.1.10, 3.2.1.20, 3.2.1.26
   H2O + Sucrose ⇌ D-Fructose + ALPHA-D-GLUCOSE  (cytosol)
   Genes: rdn:HMPREF0733_10340 or rdn:HMPREF0733_10219 or rdn:HMPREF0733_10220 or dco:SAMEA4475696_1400

6. Raffinose Fructohydrolase, EC 3.2.1.26
   Melitose + H2O ⇌ Melibiose + D-Fructose  (cytosol)
   Genes: rdn:HMPREF0733_10340

7. ATP:D-galactose 1-phosphotransferase, EC 2.7.1.6
   Galactose + ATP ⇌ D-Galactose 1-phosphate + ADP + H+  (cytosol)
   Genes: rdn:HMPREF0733_10882

8. Galactose Oxidase, EC 1.1.3.9
   H2O + O2 + Galactose → D-Galactonate + H2O2 + H+  (cytosol)
   Genes: mbd:MEBOL_006748

Subsystem: Galactose metabolism